One subsystem of AGORA2 Staphylococcus aureus subsp aureus LGA251, a genome-scale metabolic model of Staphylococcus aureus subsp aureus LGA251, version 2.01: 13 reactions and 17 genes.

1. N-Acetylneuraminate lyase, EC 4.1.3.3
   N-acetylneuraminate -> N-acetyl-D-mannosamine + Pyruvate  (cytosol)
   Genes: SARLGA251_RS01465

2. N-Acetyl-D-Mannosamine Kinase, EC 2.7.1.60
   N-acetyl-D-mannosamine + ATP -> N-acetyl-D-mannosamine 6-phosphate(2-) + ADP + H+  (cytosol)
   Genes: SARLGA251_RS01470

3. N-acetylmannosamine 6-phosphate epimerase, EC 5.1.3.9
   N-acetyl-D-mannosamine 6-phosphate(2-) <-> N-acetyl-D-glucosamine 6-phosphate(2-)  (cytosol)
   Genes: SARLGA251_RS01480

4. N-Acetylglucosamine-6-Phosphate Deacetylase, EC 3.5.1.25
   N-acetyl-D-glucosamine 6-phosphate(2-) + H2O -> Acetate + D-Glucosamine 6-phosphate  (cytosol)
   Genes: SARLGA251_RS03455

5. Glucosamine-6-Phosphate Deaminase, EC 3.5.99.6
   D-Glucosamine 6-phosphate + H2O -> D-Fructose 6-phosphate + Ammonium  (cytosol)
   Genes: SARLGA251_RS02770

6. Glutamine-Fructose-6-Phosphate Transaminase, EC 2.6.1.16
   D-Fructose 6-phosphate + L-glutamine -> D-Glucosamine 6-phosphate + L-glutamate  (cytosol)
   Genes: 985006.4.1969.peg

7. UDP-N-acetyl-D-glucosamine 2-epimerase (Hydrolysis), EC 3.2.1.183, 5.1.3.14, 5.1.3.7
   H2O + UDP-N-acetyl-alpha-D-glucosamine(2-) <-> N-acetyl-D-mannosamine + H+ + UDP  (cytosol)
   Genes: SARLGA251_RS10555 or SARLGA251_RS00715 or SARLGA251_RS00670

8. UDP-N-Acetylglucosamine Diphosphorylase, EC 2.7.7.23
   N-Acetyl-D-glucosamine 1-phosphate + H+ + UTP -> Diphosphate + UDP-N-acetyl-alpha-D-glucosamine(2-)  (cytosol)
   Genes: 985006.4.439_5_4.peg or 985006.4.698_5_4.peg

9. UDP-N-acetylglucosamine 2-epimerase, EC 5.1.3.14
   UDP-N-acetyl-alpha-D-glucosamine(2-) <-> UDP-N-acetyl-D-mannosamine  (cytosol)
   Genes: SARLGA251_RS00670 or SARLGA251_RS00715 or SARLGA251_RS10555

10. beta-1,4-N-acetylmannosaminyltransferase, EC 2.4.1.187
   UDP-N-acetyl-D-mannosamine + Undecaprenyl diphospho N-acetyl-glucosamine <-> N-Acetyl-beta-D-mannosaminyl-1,4-N-acetyl-D- glucosaminyldiphosphoundecaprenol + H+ + UDP  (cytosol)
   Genes: SARLGA251_RS03110

11. UDP-N-acetyl-D-mannosamine oxidoreductase, EC 1.1.1.336
   H2O + 2 NAD+ + UDP-N-acetyl-D-mannosamine -> 3 H+ + 2 NADH + UDP-N-acetyl-D-mannosaminouronate  (cytosol)
   Genes: SARLGA251_RS00710

12. UDP-N-Acetylglucosamine 4-Epimerase, EC 5.1.3.7
   UDP-N-acetyl-alpha-D-glucosamine(2-) <-> UDP-N-acetyl-D-galactosamine(2-)  (cytosol)
   Genes: SARLGA251_RS00705 or SARLGA251_RS00535

13. UDP-N-acetylglucosamine 1-carboxyvinyltransferase (EC 2.5.1.7)
   Phosphoenolpyruvate + UDP-N-acetyl-alpha-D-glucosamine(2-) <-> phosphate + UDP-N-acetyl-3-O-(1-carboxyvinyl)-D-glucosamine  (cytosol)
   Genes: SARLGA251_RS10490 or SARLGA251_RS10620

Subsystem: Aminosugar metabolism